new_model_add_4 (marichards/methanococcus): Arginine and proline metabolism
Organism: an organism or community that the file does not name
10 reactions and 7 genes.
The model file names no subsystems; reactions are grouped by the subsystem or pathway that their identifiers have in BiGG, VMH, KEGG or MetaCyc, so a group may be only a fragment of its pathway.

1. N2-Acetyl-L-ornithine:2-oxoglutarate aminotransferase (rxn01637_c0), EC 2.6.1.11
   2-Oxoglutarate + N-Acetylornithine <=> L-Glutamate + 2-Acetamido-5-oxopentanoate  (cytosol)
   Genes: fig|267377.1.peg.1101

2. Acetyl-CoA:L-glutamate N-acetyltransferase (rxn00192_c0), EC 2.3.1.1
   Acetyl-CoA + L-Glutamate => H + CoA + N-Acetyl-L-glutamate  (cytosol)
   Genes: fig|267377.1.peg.897

3. N2-Acetyl-L-ornithine:L-glutamate N-acetyltransferase (rxn01636_c0), EC 2.3.1.35
   L-Glutamate + N-Acetylornithine <=> N-Acetyl-L-glutamate + Ornithine  (cytosol)
   Genes: fig|267377.1.peg.897

4. ATP:N-acetyl-L-glutamate 5-phosphotransferase (rxn01917_c0), EC 2.7.2.8
   H + ATP + N-Acetyl-L-glutamate <=> ADP + n-acetylglutamyl-phosphate  (cytosol)
   Genes: fig|267377.1.peg.63

5. N-Acetyl-L-glutamate-5-semialdehyde:NADP+ 5-oxidoreductase (rxn02465_c0), EC 1.2.1.38
   NADPH + n-acetylglutamyl-phosphate => NADP + Phosphate + 2-Acetamido-5-oxopentanoate  (cytosol)
   Genes: fig|267377.1.peg.116

6. Carbamoyl-phosphate:L-ornithine carbamoyltransferase (rxn01019_c0), EC 2.1.3.3
   Carbamoylphosphate + Ornithine => 2 H + Phosphate + Citrulline  (cytosol)
   Genes: fig|267377.1.peg.553

7. N2-Acetyl-L-ornithine amidohydrolase (rxn00469_c0), EC 3.5.1.14, 3.5.1.16
   H2O + N-Acetylornithine <=> Acetate + Ornithine  (cytosol)
   Genes: fig|267377.1.peg.1398

8. L-Ornithine carboxy-lyase (rxn00470_c0), EC 4.1.1.17
   H + Ornithine => CO2 + Putrescine  (cytosol)
   Genes: unknown gene

9. L-Ornithine ammonia-lyase(cyclizing) (rxn00471_c0), EC 4.3.1.12
   Ornithine => H + NH3 + L-Proline  (cytosol)
   Genes: unknown gene

10. Agmatine amidinohydrolase (rxn00858_c0), EC 3.5.3.11
   H2O + Agmatine => Putrescine + Urea  (cytosol)
   Genes: fig|267377.1.peg.1585

Genes: fig|267377.1.peg.1101, fig|267377.1.peg.897, fig|267377.1.peg.116, fig|267377.1.peg.553, fig|267377.1.peg.1398, fig|267377.1.peg.63, fig|267377.1.peg.1585